DL (cumbof/muODE): 2-oxoisovalerate decarboxylation to isobutanoyl-CoA
Organism: an organism or community that the file does not name
7 reactions and 3 genes.

1. pyruvate:NAD+ 2-oxidoreductase (CoA-acetylating), EC 1.8.1.4
   Pyruvate + NAD + CoA -> CO2 + NADH + Acetyl-CoA  (cytosol)
   Genes: CP102280_1_1210 or CP102280_1_1710

2. glycine synthase, EC 1.4.4.2
   NAD + Glycine + Tetrahydrofolate -> CO2 + NADH + NH3 + 5-10-Methylenetetrahydrofolate  (cytosol)
   Genes: CP102280_1_1713

3. Dihydrolipoamide:NAD+ oxidoreductase, EC 1.8.1.4
   NAD + Dihydrolipoamide <-> H+ + NADH + Lipoamide  (cytosol)
   Genes: CP102280_1_1710

4. 2-oxoadipate dehydrogenase complex, EC 1.8.1.4
   H+ + NAD + CoA + 2-Oxoadipate -> CO2 + NADH + Glutaryl-CoA  (cytosol)
   Genes: CP102280_1_1710

5. dihydrolipoylprotein:NAD+ oxidoreductase, EC 1.8.1.4
   NAD + Dihydrolipolprotein <-> H+ + NADH + Lipoylprotein  (cytosol)
   Genes: CP102280_1_1710

6. 2-Oxoglutarate dehydrogenase complex, EC 1.8.1.4
   NAD + 2-Oxoglutarate + CoA -> CO2 + NADH + Succinyl-CoA  (cytosol)
   Genes: CP102280_1_1710

7. enzyme N6-(dihydrolipoyl)lysine:NAD+ oxidoreductase, EC 1.8.1.4
   NAD + Dihydrolipoamide-E <-> H+ + NADH + Enzyme N6-(lipoyl)lysine  (cytosol)
   Genes: CP102280_1_1710